2702.104 (emmamglass/Gardnerella_Pangenome): Cysteine and methionine metabolism
Organism: Gardnerella vaginalis
15 reactions and 20 genes.
The model file names no subsystems; reactions are grouped by the subsystem or pathway that their identifiers have in BiGG, VMH, KEGG or MetaCyc, so a group may be only a fragment of its pathway.
Gene identifiers with a prefix, such as gvg:HMPREF0421_21032, appear to be sequence matches in KEGG and can belong to other species.

- L-Serine + Acetyl-CoA <-> CoA + O-Acetyl-L-serine in the cytosol. Serine Acetyltransferase (EC 2.3.1.30), encoded by gvg:HMPREF0421_21032 or mpl:Mpal_1220.
- H2S + O-Acetyl-L-serine -> Acetate + L-Cysteine in the cytosol. Cysteine Synthase (EC 2.5.1.47, 2.5.1.65), encoded by pfla:Pflav_073950 or gvg:HMPREF0421_21031.
- L-Glutamate + Mercaptopyruvate <-> 2-Oxoglutarate + L-Cysteine in the cytosol. CGT (EC 2.6.1.1, 2.6.1.3), encoded by gvh:HMPREF9231_1230.
- L-Cysteate + 2-Oxoglutarate <-> 3-Sulfopyruvate + L-Glutamate in the cytosol. L-Cysteate:2-oxoglutarate aminotransferase (EC 2.6.1.1), encoded by gvh:HMPREF9231_1230.
- 3-Sulfinoalanine + 2-Oxoglutarate <-> 3-Sulfinopyruvate + L-Glutamate in the cytosol. 3-Sulfino-L-Alanine:2-Oxoglutarate Aminotransferase (EC 2.6.1.1), encoded by gvh:HMPREF9231_1230.
- H2O + 5-Methylthioadenosine <-> 5-Methylthio-D-ribose + Adenine in the cytosol. 5'-methylthioadenosine nucleosidase (EC 3.2.2.16, 3.2.2.9), encoded by gvh:HMPREF9231_1176 or gvh:HMPREF9231_1204.
- H2O + S-Adenosyl-homocysteine <-> S-Ribosylhomocysteine + Adenine in the cytosol. S-Adenosyl-L-homocysteine homocysteinylribohydrolase (EC 3.2.2.9), encoded by gvh:HMPREF9231_1176 or gvh:HMPREF9231_1204.
- S-Ribosylhomocysteine -> N-(3-Oxododecanoyl)homoserine lactone + Homocysteine in the cytosol. S-(5-deoxy-D-ribos-5-yl)-L-homocysteine homocysteine-lyase[(4S)-4,5-dihydroxypentan-2,3-dione-forming] (EC 4.4.1.21), encoded by gvg:HMPREF0421_20913.
- H2O + S-Adenosyl-homocysteine <-> Adenosine + Homocysteine in the cytosol. ADENOSYLHOMOCYSTEINASE-RXN (EC 3.3.1.1), encoded by gvg:HMPREF0421_20382.
- 5-Methyltetrahydrofolate + Homocysteine <-> L-Methionine + Tetrahydrofolate in the cytosol. 5-Methyltetrahydrofolate:L-homocysteine S-methyltransferase (EC 2.1.1.13), encoded by daa:AKL17_2636.
- H2O + ATP + L-Methionine -> Phosphate + PPi + S-Adenosyl-L-methionine + H+ in the cytosol. Methionine Adenosyltransferase (EC 2.5.1.6), encoded by gvh:HMPREF9231_0802 or geq:CG018_04705 or absi:A9CBEGH2_04770.
- DNA cytosine + S-Adenosyl-L-methionine <-> DNA 5-methylcytosine + S-Adenosyl-homocysteine + H+ in the cytosol. DNA (cytosine-5-)-methyltransferase (EC 2.1.1.37), encoded by scg:SCI_1243 or plh:VT85_23895 or gle:CJD39_08640.
- Homocysteine + 5-Methyltetrahydropteroyltri-L-glutamate -> L-Methionine + Tetrahydropteroyltri-L-glutamate in the cytosol. 5-Methyltetrahydropteroyltriglutamate---Homocysteine S-Methyltransferase (EC 2.1.1.14), encoded by gvh:HMPREF9231_0819.
- 3-Mercaptolactate + NAD <-> Mercaptopyruvate + NADH + H+ in the cytosol. 3-Mercaptolactate:NAD+ oxidoreductase (EC 1.1.1.27), encoded by gvg:HMPREF0421_20527 or gvh:HMPREF9231_0845.
- L-Serine <-> Dehydroalanine + H2O in the cytosol. L-Serine hydro-lyase (deaminating) (EC 4.3.1.17), encoded by gvg:HMPREF0421_20456.